One subsystem of manualGapfilling (sysbiolux/ISB705MetabolicNetworkModeling), a genome-scale metabolic model of Arabidopsis thaliana: 3 reactions and 6 genes.

1. acetyl-CoA C-acyltransferase, putative / 3-ketoacyl-CoA thiolase, putative
   Acetoacetyl-CoA + CoA_x => 2 Acetyl-CoA  (unknownCompartment8)
   Genes: ACAT2 [AT5G48230]
   Note: GENE_LIST: AT5G48230
Gene Name:
Enzyme Name: acetyl-CoA C-acyltransferase, putative / 3-ketoacyl-CoA thiolase, putative
EC: 2.3.1.9

2. enoyl-CoA hydratase/isomerase family protein
   Crotonoyl-CoA + H2O_x => (S)-3-Hydroxybutanoyl-CoA  (unknownCompartment8)
   Genes: MFP2 [AT3G06860] or ECHIA [AT4G16210] or AT4G16800 or AIM1 [AT4G29010]
   Note: GENE_LIST: AT3G06860 AT4G16210 AT4G16800 AT4G29010
Gene Name:
Enzyme Name: enoyl-CoA hydratase/isomerase family protein
EC: 4.2.1.17

3. tRNA synthetase class I (W and Y) family protein
   ATP_c + L-Tryptophan + tRNA(Trp)_c => AMP_c + L-Tryptophanyl-tRNA(Trp)_c + Pyrophosphate_c  (unknownCompartment3)
   Genes: AT3G04600
   Note: GENE_LIST: AT3G04600
Gene Name:
Enzyme Name: tRNA synthetase class I (W and Y) family protein
EC: 6.1.1.2

Genes: ACAT2, MFP2, ECHIA, AT4G16800, AIM1, AT3G04600

Subsystem: Tryptophan metabolism